A KEGG organism pathway
Organism: Acinetobacter nosocomialis (Prokaryotes > Bacteria > other Gammaproteobacteria > Acinetobacter)
Derived from the reference map by orthology, which does not show that the pathway is active here.

## Reaction sequence 1
(1) D-Fructose 6-phosphate => D-Glucosamine 6-phosphate. L-Glutamine + D-Fructose 6-phosphate <=> L-Glutamate + D-Glucosamine 6-phosphate (R00768, EC 2.6.1.16). Catalysed by glutamine---fructose-6-phosphate transaminase (isomerizing): RR32_00430.
(2) D-Glucosamine 6-phosphate => alpha-D-Glucosamine 1-phosphate. alpha-D-Glucosamine 1-phosphate <=> D-Glucosamine 6-phosphate (R02060, EC 5.4.2.10). Catalysed by phosphoglucosamine mutase: glmM (RR32_00820).
(3) alpha-D-Glucosamine 1-phosphate => N-Acetyl-alpha-D-glucosamine 1-phosphate. Acetyl-CoA + alpha-D-Glucosamine 1-phosphate <=> CoA + N-Acetyl-alpha-D-glucosamine 1-phosphate (R05332, EC 2.3.1.157). Catalysed by bifunctional UDP-N-acetylglucosamine pyrophosphorylase / glucosamine-1-phosphate N-acetyltransferase: glmU (RR32_00435).
(4) N-Acetyl-alpha-D-glucosamine 1-phosphate => UDP-N-acetyl-alpha-D-glucosamine. UTP + N-Acetyl-alpha-D-glucosamine 1-phosphate <=> Diphosphate + UDP-N-acetyl-alpha-D-glucosamine (R00416, EC 2.7.7.23). Catalysed by bifunctional UDP-N-acetylglucosamine pyrophosphorylase / glucosamine-1-phosphate N-acetyltransferase: glmU.
(5) UDP-N-acetyl-alpha-D-glucosamine => UDP-N-acetyl-3-(1-carboxyvinyl)-D-glucosamine. Phosphoenolpyruvate + UDP-N-acetyl-alpha-D-glucosamine <=> UDP-N-acetyl-3-(1-carboxyvinyl)-D-glucosamine + Orthophosphate (R00660, EC 2.5.1.7). Catalysed by UDP-N-acetylglucosamine 1-carboxyvinyltransferase: RR32_14900.
(6) UDP-N-acetyl-3-(1-carboxyvinyl)-D-glucosamine => UDP-N-acetylmuramate. UDP-N-acetylmuramate + NAD+ <=> UDP-N-acetyl-3-(1-carboxyvinyl)-D-glucosamine + NADH + H+ (R03191, EC 1.3.1.98). Catalysed by UDP-N-acetylmuramate dehydrogenase: RR32_07685. Alternatively: UDP-N-acetylmuramate + NADP+ <=> UDP-N-acetyl-3-(1-carboxyvinyl)-D-glucosamine + NADPH + H+ (R03192, EC 1.3.1.98). Catalysed by UDP-N-acetylmuramate dehydrogenase: RR32_07685.

## Reaction sequence 2
(1) D-Ribulose 5-phosphate => D-Arabinose 5-phosphate. D-Arabinose 5-phosphate <=> D-Ribulose 5-phosphate (R01530, EC 5.3.1.13). Catalysed by arabinose-5-phosphate isomerase: RR32_12085.
(2) D-Arabinose 5-phosphate => 3-Deoxy-D-manno-octulosonate 8-phosphate. 3-Deoxy-D-manno-octulosonate 8-phosphate + Orthophosphate <=> Phosphoenolpyruvate + D-Arabinose 5-phosphate + H2O (R03254, EC 2.5.1.55). Catalysed by 2-dehydro-3-deoxyphosphooctonate aldolase (KDO 8-P synthase): RR32_08365.
(3) 3-Deoxy-D-manno-octulosonate 8-phosphate => 3-Deoxy-D-manno-octulosonate. 3-Deoxy-D-manno-octulosonate 8-phosphate + H2O <=> 3-Deoxy-D-manno-octulosonate + Orthophosphate (R03350, EC 3.1.3.45). Catalysed by 3-deoxy-D-manno-octulosonate 8-phosphate phosphatase (KDO 8-P phosphatase): RR32_12080.
(4) 3-Deoxy-D-manno-octulosonate => CMP-3-deoxy-D-manno-octulosonate. CTP + 3-Deoxy-D-manno-octulosonate <=> Diphosphate + CMP-3-deoxy-D-manno-octulosonate (R03351, EC 2.7.7.38). Catalysed by 3-deoxy-manno-octulosonate cytidylyltransferase (CMP-KDO synthetase): RR32_10100.

## Reaction sequence 3
(1) 1,6-Anhydro-N-acetyl-beta-muramate => N-Acetylmuramic acid 6-phosphate. ATP + 1,6-Anhydro-N-acetyl-beta-muramate + H2O <=> ADP + N-Acetylmuramic acid 6-phosphate (R12755, EC 2.7.1.170). Catalysed by anhydro-N-acetylmuramic acid kinase: RR32_00065.
(2) N-Acetylmuramic acid 6-phosphate => N-Acetylmuramate. N-Acetylmuramic acid 6-phosphate + H2O <=> N-Acetylmuramate + Orthophosphate (R11785, EC 3.1.3.105). Catalysed by N-acetyl-D-muramate 6-phosphate phosphatase: RR32_17870.
(3) N-Acetylmuramate => N-Acetylmuramic acid alpha-1-phosphate. N-Acetylmuramate + ATP <=> N-Acetylmuramic acid alpha-1-phosphate + ADP (R11024, EC 2.7.1.221). Catalysed by N-acetylmuramate 1-kinase: RR32_10145.
(4) N-Acetylmuramic acid alpha-1-phosphate => UDP-N-acetylmuramate. N-Acetylmuramic acid alpha-1-phosphate + UTP <=> UDP-N-acetylmuramate + Diphosphate (R11025, EC 2.7.7.99). Catalysed by N-acetyl-alpha-D-muramate 1-phosphate uridylyltransferase: RR32_10140.

## Reaction sequence 4 (genes listed for only part of it)
(1) alpha-D-Glucose => alpha-D-Glucose 6-phosphate. Reaction R01786 or R02189. No gene is listed for this step.
(2) alpha-D-Glucose 6-phosphate => D-Glucose 1-phosphate. D-Glucose 1-phosphate <=> alpha-D-Glucose 6-phosphate (R00959, EC 5.4.2.2). Catalysed by phosphomannomutase / phosphoglucomutase: RR32_13775.
(3) D-Glucose 1-phosphate => UDP-glucose. UTP + D-Glucose 1-phosphate <=> Diphosphate + UDP-glucose (R00289, EC 2.7.7.9). Catalysed by UTP--glucose-1-phosphate uridylyltransferase: RR32_17720.

## Reaction sequence 5 (genes listed for only part of it)
(1) D-Glucose 1-phosphate => dTDP-glucose. dTTP + D-Glucose 1-phosphate <=> Diphosphate + dTDP-glucose (R02328, EC 2.7.7.24). Catalysed by glucose-1-phosphate thymidylyltransferase: RR32_17770.
(2) dTDP-glucose => dTDP-4-oxo-6-deoxy-D-glucose. dTDP-glucose <=> dTDP-4-oxo-6-deoxy-D-glucose + H2O (R06513, EC 4.2.1.46). Catalysed by dTDP-glucose 4,6-dehydratase: RR32_17775.
(3) dTDP-4-oxo-6-deoxy-D-glucose => dTDP-4-dehydro-beta-L-rhamnose. Reaction R06514. No gene is listed for this step.
(4) dTDP-4-dehydro-beta-L-rhamnose => dTDP-L-rhamnose. Reaction R02777. No gene is listed for this step.

## Reaction sequence 6 (genes listed for only part of it)
(1) UDP-N-acetyl-alpha-D-glucosamine => UDP-N-acetyl-2-amino-2-deoxy-D-glucuronate. UDP-N-acetyl-alpha-D-glucosamine + 2 NAD+ + H2O <=> UDP-N-acetyl-2-amino-2-deoxy-D-glucuronate + 2 NADH + 2 H+ (R00421, EC 1.1.1.136). Catalysed by UDP-N-acetyl-D-glucosamine/UDP-N-acetyl-D-galactosamine dehydrogenase: RR32_17780.
(2) UDP-N-acetyl-2-amino-2-deoxy-D-glucuronate <=> UDP-N-acetyl-D-galactosaminuronic acid. Reaction R08706. No gene is listed for this step.
(3) From the substrate of step 1: UDP-N-acetyl-alpha-D-glucosamine <=> UDP-N-acetyl-D-galactosamine. Reaction R00418. No gene is listed for this step.
(4) UDP-N-acetyl-D-galactosamine => UDP-N-acetyl-D-galactosaminuronic acid. UDP-N-acetyl-D-galactosamine + 2 NAD+ + H2O <=> UDP-N-acetyl-D-galactosaminuronic acid + 2 NADH + 2 H+ (R06894, EC 1.1.1.-). Catalysed by UDP-N-acetyl-D-glucosamine/UDP-N-acetyl-D-galactosamine dehydrogenase: RR32_17780.

## Further reactions
- D-Mannose 6-phosphate <=> D-Mannose 1-phosphate (R01818, EC 5.4.2.8). Catalysed by phosphomannomutase: RR32_17695; phosphomannomutase / phosphoglucomutase: RR32_13775.
- UDP-glucose => UDP-glucuronate. UDP-glucose + H2O + 2 NAD+ <=> UDP-glucuronate + 2 NADH + 2 H+ (R00286, EC 1.1.1.22). Catalysed by UDPglucose 6-dehydrogenase: RR32_17715.
- UDP-N-acetyl-alpha-D-glucosamine <=> UDP-N-acetyl-D-mannosamine (R00420, EC 5.1.3.14). Catalysed by UDP-N-acetylglucosamine 2-epimerase (non-hydrolysing): RR32_05175.
- UDP-glucose <=> UDP-alpha-D-galactose (R00291, EC 5.1.3.2). Catalysed by UDP-glucose 4-epimerase: RR32_07870, RR32_17705.
- alpha-D-Glucose 6-phosphate <=> D-Fructose 6-phosphate (R13199, EC 5.3.1.9). Catalysed by glucose-6-phosphate isomerase: RR32_17710.
- N-Acetyl-D-glucosamine => N-Acetyl-alpha-D-glucosamine 1-phosphate. N-Acetyl-D-glucosamine + ATP <=> N-Acetyl-alpha-D-glucosamine 1-phosphate + ADP (R08968, EC 2.7.1.162, 2.7.1.-). Catalysed by N-acetylmuramate 1-kinase: RR32_10145.

The pathway described above: Biosynthesis of nucleotide sugars - Acinetobacter nosocomialis
KEGG pathway ano01250
Class: Pathway map

## Modules complete in this genome
- CMP-KDO biosynthesis, ribulose-5P => CMP-KDO (M00063)
- UDP-GlcNAc biosynthesis, prokaryotes, Fru-6P => UDP-GlcNAc (M00909)
- UDP-MurNAc biosynthesis, Fru-6P => UDP-MurNAc (M00995)
- UDP-MurNAc biosynthesis, anhMurNAc => UDP-MurNAc (M00996)
